Gut microbiome atlas model msp_0364: Glycine, serine and threonine metabolism
Organism: Intestinimonas butyriciproducens (metagenomic species pangenome msp_0364)
20 reactions.
The model file names no subsystems; reactions are grouped by the subsystem or pathway that their identifiers have in BiGG, VMH, KEGG or MetaCyc, so a group may be only a fragment of its pathway.

- ATP + L-Aspartate + H+ <-> ADP + 4-Phospho-L-aspartate in the cytosol. ATP:L-aspartate 4-phosphotransferase (EC 2.7.2.4), no gene assigned.
- NADP + Phosphate + L-Aspartate4-semialdehyde <-> NADPH + 4-Phospho-L-aspartate in the cytosol. L-Aspartate-4-semialdehyde:NADP+ oxidoreductase (phosphorylating) (EC 1.2.1.11), no gene assigned.
- H2O + phosphoserine -> Phosphate + L-Serine + H+ in the cytosol. L-O-Phosphoserine phosphohydrolase (EC 3.1.3.3), no gene assigned.
- L-Serine -> NH3 + Pyruvate in the cytosol. L-serine ammonia-lyase (EC 4.2.1.13, 4.3.1.15, 4.3.1.17, 4.3.1.19), no gene assigned.
- H2O + Glycine + 5-10-Methylenetetrahydrofolate <-> L-Serine + Tetrahydrofolate in the cytosol. 5,10-Methylenetetrahydrofolate:glycine hydroxymethyltransferase (EC 2.1.2.1), no gene assigned.
- L-Serine + Indoleglycerol phosphate -> H2O + L-Tryptophan + Glyceraldehyde3-phosphate in the cytosol. L-Serine hydro-lyase (adding indoleglycerol-phosphate) (EC 4.2.1.20), no gene assigned.
- Tetrahydrofolate + S-Aminomethyldihydrolipoylprotein <-> NH3 + 5-10-Methylenetetrahydrofolate + Dihydrolipolprotein in the cytosol. S-aminomethyldihydrolipoylprotein:(6S)-tetrahydrofolate (EC 2.1.2.10), no gene assigned.
- NAD + Dihydrolipolprotein <-> NADH + H+ + Lipoylprotein in the cytosol. dihydrolipoylprotein:NAD+ oxidoreductase (EC 1.8.1.4), no gene assigned.
- Glycine + H+ + Lipoylprotein -> CO2 + S-Aminomethyldihydrolipoylprotein in the cytosol. glycine:lipoylprotein oxidoreductase (decarboxylating and (EC 1.4.4.2), no gene assigned.
- H2O + O2 + Sarcosine -> H2O2 + Glycine + Formaldehyde in the cytosol. Sarcosine:oxygen oxidoreductase (demethylating) (EC 1.5.3.1), no gene assigned.
- Glycine + Acetaldehyde -> L-Threonine in the cytosol. L-Threonine acetaldehyde-lyase (EC 4.1.2.5), no gene assigned.
- L-Threonine -> NH3 + 2-Oxobutyrate in the cytosol. L-threonine ammonia-lyase (EC 4.3.1.19), no gene assigned.
- H2O + Cystathionine <-> NH3 + L-Cysteine + 2-Oxobutyrate in the cytosol. L-Cystathionine Lysteine-lyase (deaminating) (EC 4.4.1.1), no gene assigned.
- ATP + L-Homoserine -> ADP + O-Phospho-L-homoserine in the cytosol. ATP:L-homoserine O-phosphotransferase (EC 2.7.1.39), no gene assigned.
- H2O + O-Phospho-L-homoserine -> Phosphate + H+ + L-Threonine in the cytosol. O-Phospho-L-homoserine phospho-lyase (adding water) (EC 4.2.3.1, 4.2.99.2), no gene assigned.
- H2O + O2 + Aminoacetone -> NH3 + H2O2 + 2-Oxopropanal in the cytosol. Aminoacetone:oxygen oxidoreductase(deaminating)(flavin-containing) (EC 1.4.3.4, 1.4.3.6, 1.4.3.21), no gene assigned.
- L-Allothreonine -> Glycine + Acetaldehyde in the cytosol. L-Allothreonine acetaldehyde-lyase (EC 4.1.2.5), no gene assigned.
- NADH + H+ + 3-Phosphonooxypyruvate -> NAD + 3-Phosphoglycerate in the cytosol. 3-Phospho-D-glycerate:NAD+ 2-oxidoreductase (EC 1.1.1.95), no gene assigned.
- 2-Oxoglutarate + phosphoserine <-> L-Glutamate + 3-Phosphonooxypyruvate in the cytosol. 3-Phosphoserine:2-oxoglutarate aminotransferase (EC 2.6.1.52), no gene assigned.
- L-Glutamate + L-Aspartate4-semialdehyde <-> 2-Oxoglutarate + L-2,4-Diaminobutyrate in the cytosol. L-2,4-diaminobutyrate:2-oxoglutarate 4-aminotransferase (EC 2.6.1.76), no gene assigned.